TCA cycle in an organism or community that the file does not name
Subsystem of SRR9206394.asm1 (Gibbons-Lab/2021_microbiome_course_data), a genome-scale metabolic model of an organism or community that the file does not name. It holds 5 reactions and 10 genes.
The model file names no subsystems; reactions are grouped by the subsystem or pathway that their identifiers have in BiGG, VMH, KEGG or MetaCyc, so a group may be only a fragment of its pathway.

1. FRD5, EC 1.3.99.1
   Fumarate + Menaquinol 6 -> Menaquinone 6 + Succinate  (cytosol)

2. 2-oxoglutarate synthase (rev) (OOR3r), EC 1.2.7.3
   2-Oxoglutarate + CoA + Oxidized ferredoxin -> H+ + CO2 + Reduced ferredoxin + Succinyl-CoA  (cytosol)
   Genes: k141_87_34 and k141_87_35

3. Pyruvate carboxylase (PC), EC 6.4.1.1
   ATP + Bicarbonate + Pyruvate -> ADP + H+ + Oxaloacetate + Phosphate  (cytosol)
   Genes: k141_34_73 or k141_44_1 or k141_85_71 or (k141_34_72 and k141_85_71) or (k141_44_1 and k141_85_70)

4. Pyruvate dehydrogenase (dihydrolipoamide dehydrogenase) reversible (PDHcr), EC 1.8.1.4
   Dihydrolipoamide + NAD+ -> H+ + Lipoamide + NADH  (cytosol)
   Genes: k141_23_77 or k141_34_80 or k141_71_124

5. Oxoglutarate dehydrogenase (lipoamide) (AKGDa), EC 1.2.4.2
   2-Oxoglutarate + H+ + Lipoamide <-> CO2 + S Succinyldihydrolipoamide  (cytosol)

Genes: k141_87_34, k141_87_35, k141_34_73, k141_44_1, k141_85_71, k141_34_72, k141_85_70, k141_23_77, k141_34_80, k141_71_124